A KEGG organism pathway
Organism: Anaerocellum danielii (Prokaryotes > Bacteria > other Bacillota > Anaerocellum) (part 2 of 2)
Genes are placed on KEGG's reference pathway by orthology. The organism may not use every step.

Further reactions:
- Acetyl-CoA + Oxaloacetate <=> Citrate. Citrate + CoA <=> Acetyl-CoA + H2O + Oxaloacetate (R00351, EC 2.3.3.3). Catalysed by citrate (Re)-synthase: SOJ16_000470, SOJ16_000485, SOJ16_002340.
- Citrate <=> cis-Aconitate. Citrate <=> cis-Aconitate + H2O (R01325, EC 4.2.1.3). Catalysed by aconitate hydratase A / 2-methylisocitrate dehydratase: SOJ16_000489.
- cis-Aconitate <=> Isocitrate. Isocitrate <=> cis-Aconitate + H2O (R01900, EC 4.2.1.3). Catalysed by aconitate hydratase A / 2-methylisocitrate dehydratase: SOJ16_000489.
- dTDP-4-oxo-6-deoxy-D-glucose <=> dTDP-4-dehydro-beta-L-rhamnose (R06514, EC 5.1.3.13). Catalysed by dTDP-4-dehydrorhamnose 3,5-epimerase: rfbC (SOJ16_001628).
- L-Arogenate <=> L-Phenylalanine. L-Arogenate <=> L-Phenylalanine + H2O + CO2 (R00691, EC 4.2.1.51). Catalysed by prephenate dehydratase: pheA.
- trans,trans-Farnesyl diphosphate <=> di-trans,poly-cis-Undecaprenyl diphosphate. trans,trans-Farnesyl diphosphate + 8 Isopentenyl diphosphate <=> di-trans,poly-cis-Undecaprenyl diphosphate + 8 Diphosphate (R06447, EC 2.5.1.31). Catalysed by undecaprenyl diphosphate synthase: SOJ16_001812.
- Acyl-carrier protein + Malonyl-CoA <=> Malonyl-[acyl-carrier protein]. Malonyl-CoA + Acyl-carrier protein <=> CoA + Malonyl-[acyl-carrier protein] (R01626, EC 2.3.1.39). Catalysed by [acyl-carrier-protein] S-malonyltransferase: fabD (SOJ16_001103).
- cis-beta-D-Glucosyl-2-hydroxycinnamate <=> cis-2-Hydroxycinnamate. cis-beta-D-Glucosyl-2-hydroxycinnamate + H2O <=> cis-2-Hydroxycinnamate + D-Glucose (R04998, EC 3.2.1.21). Catalysed by beta-glucosidase: SOJ16_000394.
- Malonyl-CoA <=> Dodecanoyl-[acyl-carrier protein]. Malonyl-CoA + Acetyl-CoA <=> Dodecanoyl-[acyl-carrier protein] (R11671). Catalysed by 3-oxoacyl-[acyl-carrier protein] reductase: fabG (SOJ16_001104); [acyl-carrier-protein] S-malonyltransferase: fabD.
- L-Aspartate <=> Oxaloacetate. L-Aspartate + 2-Oxoglutarate <=> Oxaloacetate + L-Glutamate (R00355, EC 2.6.1.1). Catalysed by aspartate aminotransferase: SOJ16_001076.
- Glycerone phosphate <=> sn-Glycerol 1-phosphate. sn-Glycerol 1-phosphate + NAD+ <=> Glycerone phosphate + NADH + H+ (R05679, EC 1.1.1.261). Catalysed by glycerol-1-phosphate dehydrogenase [NAD(P)+]: SOJ16_000795.
- Glycerone phosphate <=> sn-Glycerol 1-phosphate. sn-Glycerol 1-phosphate + NADP+ <=> Glycerone phosphate + NADPH + H+ (R05680, EC 1.1.1.261). Catalysed by glycerol-1-phosphate dehydrogenase [NAD(P)+]: SOJ16_000795.
- Pyruvate <=> Phosphoenolpyruvate. ATP + Pyruvate <=> ADP + Phosphoenolpyruvate (R00200, EC 2.7.1.40). Catalysed by pyruvate kinase: pyk (SOJ16_001222).
- Pyruvate <=> Acetyl-CoA. Pyruvate + CoA + NAD+ <=> Acetyl-CoA + CO2 + NADH + H+ (R00209, EC 1.2.1.104). Catalysed by dihydrolipoyl dehydrogenase: SOJ16_000691; pyruvate dehydrogenase E2 component (dihydrolipoyllysine-residue acetyltransferase): SOJ16_000689.
- Pyruvate <=> Acetyl-CoA. 2 Reduced ferredoxin + Acetyl-CoA + CO2 + 2 H+ <=> 2 Oxidized ferredoxin + Pyruvate + CoA (R01196, EC 1.2.7.1, 1.2.7.11). Catalysed by pyruvate ferredoxin oxidoreductase alpha subunit: porA (SOJ16_000875), SOJ16_001691; pyruvate ferredoxin oxidoreductase beta subunit: SOJ16_000876; pyruvate ferredoxin oxidoreductase delta subunit: SOJ16_000874; pyruvate ferredoxin oxidoreductase gamma subunit: SOJ16_000873, SOJ16_001692; 2-oxoglutarate/2-oxoacid ferredoxin oxidoreductase subunit alpha: SOJ16_001048; 2-oxoglutarate/2-oxoacid ferredoxin oxidoreductase subunit beta: SOJ16_001049.
- Oxaloacetate <=> Phosphoenolpyruvate. GTP + Oxaloacetate <=> GDP + Phosphoenolpyruvate + CO2 (R00431, EC 4.1.1.32). Catalysed by phosphoenolpyruvate carboxykinase (GTP): SOJ16_000339.
- Oxaloacetate <=> Phosphoenolpyruvate. ITP + Oxaloacetate <=> IDP + Phosphoenolpyruvate + CO2 (R00726, EC 4.1.1.32). Catalysed by phosphoenolpyruvate carboxykinase (GTP): SOJ16_000339.
- L-Tyrosine <=> 3-(4-Hydroxyphenyl)pyruvate. L-Tyrosine + 2-Oxoglutarate <=> 3-(4-Hydroxyphenyl)pyruvate + L-Glutamate (R00734, EC 2.6.1.1, 2.6.1.9). Catalysed by aspartate aminotransferase: SOJ16_001076; histidinol-phosphate aminotransferase: hisC.
- Dimethylallyl diphosphate <=> tRNA containing 6-isopentenyladenosine. Dimethylallyl diphosphate + tRNA adenine <=> Diphosphate + tRNA containing 6-isopentenyladenosine (R01122, EC 2.5.1.75). Catalysed by tRNA dimethylallyltransferase: miaA (SOJ16_001465).
- Dimethylallyl diphosphate <=> 1-Hydroxy-2-methyl-2-butenyl 4-diphosphate. Dimethylallyl diphosphate + 2 Oxidized ferredoxin + H2O <=> 1-Hydroxy-2-methyl-2-butenyl 4-diphosphate + 2 Reduced ferredoxin + 2 H+ (R08210, EC 1.17.7.4). Catalysed by 4-hydroxy-3-methylbut-2-en-1-yl diphosphate reductase: ispH.
- 2-Oxoglutarate <=> Succinyl-CoA. 2 Reduced ferredoxin + Succinyl-CoA + CO2 + 2 H+ <=> 2 Oxidized ferredoxin + 2-Oxoglutarate + CoA (R01197, EC 1.2.7.11, 1.2.7.3). Catalysed by 2-oxoglutarate/2-oxoacid ferredoxin oxidoreductase subunit alpha: SOJ16_001048; 2-oxoglutarate/2-oxoacid ferredoxin oxidoreductase subunit beta: SOJ16_001049; 2-oxoglutarate ferredoxin oxidoreductase subunit delta: SOJ16_001047; 2-oxoglutarate ferredoxin oxidoreductase subunit gamma: SOJ16_001050.
- 2-Oxoglutarate <=> Succinyl-CoA. 2-Oxoglutarate + CoA + NAD+ <=> Succinyl-CoA + CO2 + NADH + H+ (R08549, EC 1.2.1.105). Catalysed by dihydrolipoyl dehydrogenase: SOJ16_000691.
- L-Glutamate <=> 2-Oxoglutarate. 2 L-Glutamate + NADP+ <=> L-Glutamine + 2-Oxoglutarate + NADPH + H+ (R00114, EC 1.4.1.13). Catalysed by glutamate synthase (NADPH) small chain: gltA (SOJ16_000626).
- L-Glutamate <=> L-Glutamyl 5-phosphate. ATP + L-Glutamate <=> ADP + L-Glutamyl 5-phosphate (R00239, EC 2.7.2.11). Catalysed by glutamate 5-kinase: proB (SOJ16_001613).
- L-Glutamate <=> N-Acetyl-L-glutamate. Acetyl-CoA + L-Glutamate <=> CoA + N-Acetyl-L-glutamate (R00259, EC 2.3.1.1). Catalysed by N-acetylglutamate synthase: SOJ16_002317.
- N-Acetyl-L-glutamate <=> N-Acetyl-L-glutamate 5-phosphate. ATP + N-Acetyl-L-glutamate <=> ADP + N-Acetyl-L-glutamate 5-phosphate (R02649, EC 2.7.2.8). Catalysed by acetylglutamate kinase: argB (SOJ16_001030).
- 3-Phospho-D-glycerate <=> 3-Phospho-D-glyceroyl phosphate. ATP + 3-Phospho-D-glycerate <=> ADP + 3-Phospho-D-glyceroyl phosphate (R01512, EC 2.7.2.3). Catalysed by phosphoglycerate kinase: tpiA (SOJ16_001363).
- 3-Phospho-D-glycerate <=> 3-Phosphonooxypyruvate. 3-Phospho-D-glycerate + NAD+ <=> 3-Phosphonooxypyruvate + NADH + H+ (R01513, EC 1.1.1.95). Catalysed by D-3-phosphoglycerate dehydrogenase / 2-oxoglutarate reductase: serA (SOJ16_002240).
- L-Serine <=> O-Phospho-L-serine. O-Phospho-L-serine + H2O <=> L-Serine + Orthophosphate (R00582, EC 3.1.3.3). Catalysed by phosphoserine phosphatase: SOJ16_001279.
- L-Homocysteine <=> L-Methionine. 5-Methyltetrahydrofolate + L-Homocysteine <=> Tetrahydrofolate + L-Methionine (R00946, EC 2.1.1.13). Catalysed by 5-methyltetrahydrofolate--homocysteine methyltransferase: SOJ16_000736; methionine synthase / methylenetetrahydrofolate reductase (NADH): SOJ16_000301.
- 2-(2'-Methylthio)ethylmalic acid <=> 3-(2'-Methylthio)ethylmalic acid (R08620, EC 4.2.1.170). Catalysed by 3-isopropylmalate/(R)-2-methylmalate dehydratase large subunit: leuC.
- 2-Oxo-5-methylthiopentanoic acid <=> Homomethionine. 2-Oxo-5-methylthiopentanoic acid + L-Amino acid <=> Homomethionine + 2-Oxo acid (R08622, EC 2.6.1.-). Catalysed by branched-chain amino acid aminotransferase: ilvE.
- L-Homocysteine <=> L-Methionine. 5-Methyltetrahydropteroyltri-L-glutamate + L-Homocysteine <=> Tetrahydropteroyltri-L-glutamate + L-Methionine (R04405, EC 2.1.1.14). Catalysed by 5-methyltetrahydropteroyltriglutamate--homocysteine methyltransferase: metE (SOJ16_002537).
- D-Glycerate <=> 2-Phospho-D-glycerate. D-Glycerate + ATP <=> 2-Phospho-D-glycerate + ADP (R08572, EC 2.7.1.165). Catalysed by glycerate 2-kinase: SOJ16_002172.
- 2-Phospho-D-glycerate <=> Phosphoenolpyruvate. 2-Phospho-D-glycerate <=> Phosphoenolpyruvate + H2O (R00658, EC 4.2.1.11). Catalysed by enolase 1/2/3: eno (SOJ16_001361).
- 2-Phospho-D-glycerate <=> 3-Phospho-D-glycerate (R01518, EC 5.4.2.12). Catalysed by 2,3-bisphosphoglycerate-independent phosphoglycerate mutase: gpmI (SOJ16_001362).
- Ammonia <=> L-Glutamine. L-Glutamine + H2O <=> L-Glutamate + Ammonia (R00256, EC 3.5.1.2, 6.3.5.5). Catalysed by carbamoyl-phosphate synthase large subunit: carB; carbamoyl-phosphate synthase small subunit: carA; phosphoribosylformylglycinamidine synthase subunit PurQ / glutaminase: purQ (SOJ16_001407).
- L-Proline <=> (S)-1-Pyrroline-5-carboxylate. L-Proline + NAD+ <=> (S)-1-Pyrroline-5-carboxylate + NADH + H+ (R01248, EC 1.5.1.2). Catalysed by pyrroline-5-carboxylate reductase: proC (SOJ16_001297).
- L-Proline <=> (S)-1-Pyrroline-5-carboxylate. L-Proline + NADP+ <=> (S)-1-Pyrroline-5-carboxylate + NADPH + H+ (R01251, EC 1.5.1.2). Catalysed by pyrroline-5-carboxylate reductase: proC.
- Phosphatidate <=> CDP-diacylglycerol. CTP + Phosphatidate <=> Diphosphate + CDP-diacylglycerol (R01799, EC 2.7.7.41). Catalysed by phosphatidate cytidylyltransferase: SOJ16_001811.
- Phosphatidate <=> 1-Acyl-sn-glycerol 3-phosphate. Phosphatidate + CoA <=> 1-Acyl-sn-glycerol 3-phosphate + Acyl-CoA (R02241, EC 2.3.1.51). Catalysed by 1-acyl-sn-glycerol-3-phosphate acyltransferase: SOJ16_001283.
- 1,2-Diacyl-sn-glycerol <=> Phosphatidate. ATP + 1,2-Diacyl-sn-glycerol <=> ADP + Phosphatidate (R02240, EC 2.7.1.107). Catalysed by diacylglycerol kinase (ATP): SOJ16_001231.
- L-Glutamate 5-semialdehyde <=> L-Glutamyl 5-phosphate. L-Glutamate 5-semialdehyde + Orthophosphate + NADP+ <=> L-Glutamyl 5-phosphate + NADPH + H+ (R03313, EC 1.2.1.41). Catalysed by glutamate-5-semialdehyde dehydrogenase: SOJ16_001612.
- N-Acetyl-L-glutamate 5-semialdehyde <=> N-Acetyl-L-glutamate 5-phosphate. N-Acetyl-L-glutamate 5-semialdehyde + Orthophosphate + NADP+ <=> N-Acetyl-L-glutamate 5-phosphate + NADPH + H+ (R03443, EC 1.2.1.38). Catalysed by N-acetyl-gamma-glutamyl-phosphate reductase: argC (SOJ16_001031).
- S-Adenosylmethioninamine + Putrescine <=> Spermidine. S-Adenosylmethioninamine + Putrescine <=> 5'-Methylthioadenosine + Spermidine (R01920, EC 2.5.1.16). Catalysed by spermidine synthase: speE (SOJ16_001271).
- sn-Glycerol 3-phosphate <=> Glycerone phosphate. sn-Glycerol 3-phosphate + FAD <=> Glycerone phosphate + FADH2 (R00848, EC 1.1.5.3). Catalysed by glycerol-3-phosphate dehydrogenase: SOJ16_000911.
- sn-Glycerol 3-phosphate <=> 1-Acyl-sn-glycerol 3-phosphate. Acyl phosphate + sn-Glycerol 3-phosphate <=> 1-Acyl-sn-glycerol 3-phosphate + Orthophosphate (R12241, EC 2.3.1.275). Catalysed by acyl phosphate:glycerol-3-phosphate acyltransferase: SOJ16_000173, plsY (SOJ16_000739), SOJ16_002301.
- D-Fructose 6-phosphate <=> D-Fructose 1,6-bisphosphate. ATP + D-Fructose 6-phosphate <=> ADP + D-Fructose 1,6-bisphosphate (R00756, EC 2.7.1.11). Catalysed by 6-phosphofructokinase 1: pfkA (SOJ16_001221); ATP-dependent phosphofructokinase / diphosphate-dependent phosphofructokinase: SOJ16_001822.
- D-Fructose 1,6-bisphosphate <=> Glycerone phosphate + D-Glyceraldehyde 3-phosphate (R01068, EC 4.1.2.13). Catalysed by fructose-bisphosphate aldolase, class II: fba (SOJ16_000601), SOJ16_002183, SOJ16_002516.
- D-Glyceraldehyde 3-phosphate <=> Glycerone phosphate (R01015, EC 5.3.1.1). Catalysed by triosephosphate isomerase (TIM): tpiA.
- D-Glyceraldehyde 3-phosphate <=> 3-Phospho-D-glyceroyl phosphate. D-Glyceraldehyde 3-phosphate + Orthophosphate + NAD+ <=> 3-Phospho-D-glyceroyl phosphate + NADH + H+ (R01061, EC 1.2.1.12). Catalysed by glyceraldehyde 3-phosphate dehydrogenase (phosphorylating): gap (SOJ16_001364).
- D-Glyceraldehyde 3-phosphate + D-Fructose 6-phosphate <=> D-Erythrose 4-phosphate + D-Xylulose 5-phosphate. D-Fructose 6-phosphate + D-Glyceraldehyde 3-phosphate <=> D-Erythrose 4-phosphate + D-Xylulose 5-phosphate (R01067, EC 2.2.1.1). Catalysed by transketolase: SOJ16_002159, SOJ16_002160, SOJ16_002456.
- D-Glyceraldehyde 3-phosphate + Sedoheptulose 7-phosphate <=> D-Xylulose 5-phosphate + D-Ribose 5-phosphate. Sedoheptulose 7-phosphate + D-Glyceraldehyde 3-phosphate <=> D-Ribose 5-phosphate + D-Xylulose 5-phosphate (R01641, EC 2.2.1.1). Catalysed by transketolase: SOJ16_002159, SOJ16_002160, SOJ16_002456.
- D-Ribose 5-phosphate <=> 5-Phospho-alpha-D-ribose 1-diphosphate. ATP + D-Ribose 5-phosphate <=> AMP + 5-Phospho-alpha-D-ribose 1-diphosphate (R01049, EC 2.7.6.1). Catalysed by ribose-phosphate pyrophosphokinase: SOJ16_000618.
- D-Ribose 5-phosphate <=> D-Ribulose 5-phosphate (R01056, EC 5.3.1.6). Catalysed by ribose 5-phosphate isomerase B: rpiB (SOJ16_000614).
- D-Glyceraldehyde 3-phosphate + Sedoheptulose 7-phosphate <=> D-Erythrose 4-phosphate + D-Fructose 6-phosphate. Sedoheptulose 7-phosphate + D-Glyceraldehyde 3-phosphate <=> D-Erythrose 4-phosphate + D-Fructose 6-phosphate (R08575, EC 2.2.1.2). Catalysed by transaldolase: fsa (SOJ16_001450).
- D-Fructose 6-phosphate <=> D-Fructose 1,6-bisphosphate. Diphosphate + D-Fructose 6-phosphate <=> Orthophosphate + D-Fructose 1,6-bisphosphate (R00764, EC 2.7.1.90). Catalysed by ATP-dependent phosphofructokinase / diphosphate-dependent phosphofructokinase: SOJ16_001822.
- 2-Oxoadipate <=> Glutaryl-CoA. 2-Oxoadipate + CoA + NAD+ <=> Glutaryl-CoA + CO2 + NADH + H+ (R01933, EC 1.2.1.-). Catalysed by dihydrolipoyl dehydrogenase: SOJ16_000691.
- Indole <=> L-Tryptophan. L-Serine + Indole <=> L-Tryptophan + H2O (R00674, EC 4.2.1.20). Catalysed by tryptophan synthase alpha chain: trpA; tryptophan synthase beta chain: trpB.
- S-Adenosyl-L-methionine <=> S-Adenosylmethioninamine. S-Adenosyl-L-methionine + H+ <=> S-Adenosylmethioninamine + CO2 (R00178, EC 4.1.1.50). Catalysed by S-adenosylmethionine decarboxylase: speD (SOJ16_002237).
- L-Arginine <=> Agmatine. L-Arginine <=> Agmatine + CO2 (R00566, EC 4.1.1.19). Catalysed by arginine decarboxylase: SOJ16_002150.
- Agmatine <=> Putrescine. Agmatine + H2O <=> Putrescine + Urea (R01157, EC 3.5.3.11). Catalysed by agmatinase: speB (SOJ16_001272).
- Prephenate <=> 3-(4-Hydroxyphenyl)pyruvate. Prephenate + NAD+ <=> 3-(4-Hydroxyphenyl)pyruvate + CO2 + NADH + H+ (R01728, EC 1.3.1.12). Catalysed by prephenate dehydrogenase: SOJ16_000838.
- Isocitrate <=> 2-Oxoglutarate. Isocitrate + NAD+ <=> 2-Oxoglutarate + CO2 + NADH + H+ (R00709, EC 1.1.1.41). Catalysed by isocitrate dehydrogenase (NAD+): SOJ16_000490.
- (S)-Malate <=> Fumarate. (S)-Malate <=> Fumarate + H2O (R01082, EC 4.2.1.2). Catalysed by fumarate hydratase subunit beta: SOJ16_000462.
- alpha-D-Glucose 6-phosphate <=> beta-D-Glucose 6-phosphate (R02739, EC 5.3.1.9). Catalysed by glucose/mannose-6-phosphate isomerase: SOJ16_000599.
- alpha-D-Glucose 6-phosphate <=> beta-D-Fructose 6-phosphate (R02740, EC 5.3.1.9). Catalysed by glucose/mannose-6-phosphate isomerase: SOJ16_000599.
- alpha-D-Glucose 6-phosphate <=> D-Fructose 6-phosphate (R13199, EC 5.3.1.9). Catalysed by glucose/mannose-6-phosphate isomerase: SOJ16_000599.
- D-Glucose 6-phosphate <=> D-Glucose. ATP + D-Glucose <=> ADP + D-Glucose 6-phosphate (R00299, EC 2.7.1.2). Catalysed by glucokinase: SOJ16_000521.
- D-Glucose 6-phosphate <=> D-Fructose 6-phosphate (R00771, EC 5.3.1.9). Catalysed by glucose/mannose-6-phosphate isomerase: SOJ16_000599.
- Starch <=> D-Glucose 1-phosphate. Starch + Orthophosphate <=> Amylose + D-Glucose 1-phosphate (R02111, EC 2.4.1.1). Catalysed by glycogen phosphorylase: glgP (SOJ16_002558); pullulanase: pulA (SOJ16_000387), pulA (SOJ16_000588).
- Starch <=> Maltose + Dextrin. Starch <=> Dextrin + Maltose (R02112, EC 3.2.1.1, 3.2.1.133). Catalysed by alpha-amylase: SOJ16_002573, SOJ16_002582; cyclomaltodextrinase / maltogenic alpha-amylase / neopullulanase: SOJ16_002561.
- Maltodextrin <=> Maltose. Maltodextrin + H2O <=> Maltose (R11262, EC 3.2.1.1, 3.2.1.133). Catalysed by alpha-amylase: SOJ16_002573, SOJ16_002582; cyclomaltodextrinase / maltogenic alpha-amylase / neopullulanase: SOJ16_002561.
- alpha,alpha-Trehalose <=> D-Glucose. alpha,alpha-Trehalose + Orthophosphate <=> D-Glucose + beta-D-Glucose 1-phosphate (R02727, EC 2.4.1.64). Catalysed by alpha,alpha-trehalose phosphorylase: SOJ16_000354.
- L-Homoserine <=> O-Succinyl-L-homoserine. Succinyl-CoA + L-Homoserine <=> CoA + O-Succinyl-L-homoserine (R01777, EC 2.3.1.46). Catalysed by homoserine O-acetyltransferase/O-succinyltransferase: SOJ16_001073.
- Succinate <=> Fumarate. Fumarate + Coenzyme M + Coenzyme B <=> Succinate + Coenzyme M 7-mercaptoheptanoylthreonine-phosphate heterodisulfide (R10660, EC 1.3.4.1). Catalysed by fumarate reductase (CoM/CoB) subunit A: SOJ16_002198.
- Aminofructose 6-phosphate <=> Iminoerythrose 4-phosphate. Aminofructose 6-phosphate + D-Ribose 5-phosphate <=> Iminoerythrose 4-phosphate + Sedoheptulose 7-phosphate (R06590, EC 2.2.1.1). Catalysed by transketolase: SOJ16_002159, SOJ16_002160, SOJ16_002456.
- AMP <=> ADP. ATP + AMP <=> 2 ADP (R00127, EC 2.7.4.3). Catalysed by adenylate kinase: SOJ16_001722.
- IMP <=> 1-(5'-Phosphoribosyl)-5-formamido-4-imidazolecarboxamide. IMP + H2O <=> 1-(5'-Phosphoribosyl)-5-formamido-4-imidazolecarboxamide (R01127, EC 3.5.4.10). Catalysed by phosphoribosylaminoimidazolecarboxamide formyltransferase / IMP cyclohydrolase: purH (SOJ16_001402).
- IMP <=> Xanthosine 5'-phosphate. IMP + NAD+ + H2O <=> Xanthosine 5'-phosphate + NADH + H+ (R01130, EC 1.1.1.205). Catalysed by IMP dehydrogenase: guaB (SOJ16_001607).
- Xanthosine 5'-phosphate <=> Xanthine. Xanthosine 5'-phosphate + Diphosphate <=> Xanthine + 5-Phospho-alpha-D-ribose 1-diphosphate (R02142, EC 2.4.2.8). Catalysed by hypoxanthine phosphoribosyltransferase: hpt (SOJ16_000623).
- Xanthosine <=> Xanthine. Xanthosine + Orthophosphate <=> Xanthine + alpha-D-Ribose 1-phosphate (R02297, EC 2.4.2.1). Catalysed by purine-nucleoside phosphorylase: SOJ16_001772.
- Sulfate <=> Adenylyl sulfate. ATP + Sulfate <=> Diphosphate + Adenylyl sulfate (R00529, EC 2.7.7.4). Catalysed by sulfate adenylyltransferase subunit 1: SOJ16_001144; sulfate adenylyltransferase subunit 2: cysD (SOJ16_001143).
- L-Asparagine <=> L-Aspartate. ATP + L-Aspartate + L-Glutamine + H2O <=> AMP + Diphosphate + L-Asparagine + L-Glutamate (R00578, EC 6.3.5.4). Catalysed by asparagine synthase (glutamine-hydrolysing): asnB (SOJ16_001515).
- (S)-Lactate <=> Pyruvate. (S)-Lactate + NAD+ <=> Pyruvate + NADH + H+ (R00703, EC 1.1.1.27). Catalysed by L-lactate dehydrogenase: SOJ16_001911.
- 5-Phosphoribosylamine <=> 5-Phospho-alpha-D-ribose 1-diphosphate. 5-Phosphoribosylamine + Diphosphate + L-Glutamate <=> L-Glutamine + 5-Phospho-alpha-D-ribose 1-diphosphate + H2O (R01072, EC 2.4.2.14). Catalysed by amidophosphoribosyltransferase: purF (SOJ16_001405).
- L-Leucine <=> 4-Methyl-2-oxopentanoate. L-Leucine + 2-Oxoglutarate <=> 4-Methyl-2-oxopentanoate + L-Glutamate (R01090, EC 2.6.1.42). Catalysed by branched-chain amino acid aminotransferase: ilvE.
- beta-D-Glucose <=> beta-D-Glucose 6-phosphate. ATP + beta-D-Glucose <=> ADP + beta-D-Glucose 6-phosphate (R01600, EC 2.7.1.2). Catalysed by glucokinase: SOJ16_000521.
- Apo-[acyl-carrier protein] <=> Acyl-carrier protein. CoA + Apo-[acyl-carrier protein] <=> Adenosine 3',5'-bisphosphate + Acyl-carrier protein (R01625, EC 2.7.8.7). Catalysed by holo-[acyl-carrier protein] synthase: acpS (SOJ16_001900).
- alpha-D-Glucose <=> alpha-D-Glucose 6-phosphate. ATP + alpha-D-Glucose <=> ADP + alpha-D-Glucose 6-phosphate (R01786, EC 2.7.1.2). Catalysed by glucokinase: SOJ16_000521.
- N-Acetylornithine <=> N-Acetyl-L-glutamate 5-semialdehyde. N-Acetylornithine + 2-Oxoglutarate <=> N-Acetyl-L-glutamate 5-semialdehyde + L-Glutamate (R02283, EC 2.6.1.11). Catalysed by acetylornithine/N-succinyldiaminopimelate aminotransferase: SOJ16_001835.
- Bilirubin beta-diglucuronide <=> D-Urobilinogen. Bilirubin beta-diglucuronide + 2 H2O + 3 Reduced acceptor <=> D-Urobilinogen + 2 D-Glucuronate + 3 Acceptor (R04979, EC 3.2.1.31). Catalysed by beta-glucuronidase: uidA (SOJ16_002203).
- Prunasin <=> Mandelonitrile. Prunasin + H2O <=> Mandelonitrile + D-Glucose (R02558, EC 3.2.1.21). Catalysed by beta-glucosidase: SOJ16_000394.
- Prunasin <=> Amygdalin. Prunasin + D-Glucose <=> Amygdalin + H2O (R02985, EC 3.2.1.21). Catalysed by beta-glucosidase: SOJ16_000394.
- 5-Phosphoribosylamine <=> 5'-Phosphoribosylglycinamide. ATP + 5-Phosphoribosylamine + Glycine <=> ADP + Orthophosphate + 5'-Phosphoribosylglycinamide (R04144, EC 6.3.4.13). Catalysed by phosphoribosylamine---glycine ligase: purD (SOJ16_001401).
- 5'-Phosphoribosylglycinamide <=> 5'-Phosphoribosyl-N-formylglycinamide. 10-Formyltetrahydrofolate + 5'-Phosphoribosylglycinamide <=> Tetrahydrofolate + 5'-Phosphoribosyl-N-formylglycinamide (R04325, EC 2.1.2.2). Catalysed by phosphoribosylglycinamide formyltransferase 1: purN (SOJ16_001403).
- 5'-Phosphoribosyl-N-formylglycinamide <=> 2-(Formamido)-N1-(5'-phosphoribosyl)acetamidine. ATP + 5'-Phosphoribosyl-N-formylglycinamide + L-Glutamine + H2O <=> ADP + Orthophosphate + 2-(Formamido)-N1-(5'-phosphoribosyl)acetamidine + L-Glutamate (R04463, EC 6.3.5.3). Catalysed by phosphoribosylformylglycinamidine synthase subunit PurS: purS (SOJ16_001408); phosphoribosylformylglycinamidine synthase subunit PurQ / glutaminase: purQ; phosphoribosylformylglycinamidine synthase subunit PurL: purL (SOJ16_001406).
- 2-(Formamido)-N1-(5'-phosphoribosyl)acetamidine <=> Aminoimidazole ribotide. ATP + 2-(Formamido)-N1-(5'-phosphoribosyl)acetamidine <=> ADP + Orthophosphate + Aminoimidazole ribotide (R04208, EC 6.3.3.1). Catalysed by phosphoribosylformylglycinamidine cyclo-ligase: purM (SOJ16_001404).
- Aminoimidazole ribotide <=> 5-Carboxyamino-1-(5-phospho-D-ribosyl)imidazole. ATP + Aminoimidazole ribotide + HCO3- <=> ADP + Orthophosphate + 5-Carboxyamino-1-(5-phospho-D-ribosyl)imidazole (R07404, EC 6.3.4.18). Catalysed by 5-(carboxyamino)imidazole ribonucleotide synthase: SOJ16_001126.
- 5-Carboxyamino-1-(5-phospho-D-ribosyl)imidazole <=> 1-(5-Phospho-D-ribosyl)-5-amino-4-imidazolecarboxylate (R07405, EC 5.4.99.18). Catalysed by 5-(carboxyamino)imidazole ribonucleotide mutase: purE (SOJ16_001127).
- 1-(5-Phospho-D-ribosyl)-5-amino-4-imidazolecarboxylate <=> 1-(5'-Phosphoribosyl)-5-amino-4-(N-succinocarboxamide)-imidazole. ATP + 1-(5-Phospho-D-ribosyl)-5-amino-4-imidazolecarboxylate + L-Aspartate <=> ADP + Orthophosphate + 1-(5'-Phosphoribosyl)-5-amino-4-(N-succinocarboxamide)-imidazole (R04591, EC 6.3.2.6). Catalysed by phosphoribosylaminoimidazole-succinocarboxamide synthase: SOJ16_001409.
- 1-(5'-Phosphoribosyl)-5-amino-4-(N-succinocarboxamide)-imidazole <=> 1-(5'-Phosphoribosyl)-5-amino-4-imidazolecarboxamide. 1-(5'-Phosphoribosyl)-5-amino-4-(N-succinocarboxamide)-imidazole <=> Fumarate + 1-(5'-Phosphoribosyl)-5-amino-4-imidazolecarboxamide (R04559, EC 4.3.2.2). Catalysed by adenylosuccinate lyase: purB (SOJ16_001077).
- 1-(5'-Phosphoribosyl)-5-amino-4-imidazolecarboxamide <=> 1-(5'-Phosphoribosyl)-5-formamido-4-imidazolecarboxamide. 10-Formyltetrahydrofolate + 1-(5'-Phosphoribosyl)-5-amino-4-imidazolecarboxamide <=> Tetrahydrofolate + 1-(5'-Phosphoribosyl)-5-formamido-4-imidazolecarboxamide (R04560, EC 2.1.2.3). Catalysed by phosphoribosylaminoimidazolecarboxamide formyltransferase / IMP cyclohydrolase: purH.
- UDP-glucose <=> D-Glucose 1-phosphate. UTP + D-Glucose 1-phosphate <=> Diphosphate + UDP-glucose (R00289, EC 2.7.7.9). Catalysed by UTP--glucose-1-phosphate uridylyltransferase: galU (SOJ16_001099).
- D-Fructose <=> D-Fructose 6-phosphate. ATP + D-Fructose <=> ADP + D-Fructose 6-phosphate (R00760, EC 2.7.1.4). Catalysed by fructokinase: SOJ16_002235.
- Sucrose <=> D-Fructose. Sucrose + H2O <=> D-Fructose + D-Glucose (R00801, EC 3.2.1.26). Catalysed by beta-fructofuranosidase: SOJ16_000412.
- (S)-3-Methyl-2-oxopentanoic acid + Enzyme N6-(lipoyl)lysine <=> [Dihydrolipoyllysine-residue (2-methylpropanoyl)transferase] S-(2-methylbutanoyl)dihydrolipoyllysine + CO2 (R04225, EC 1.2.4.4). Catalysed by 2-oxoisovalerate dehydrogenase E1 component: SOJ16_000693.
- Enzyme N6-(dihydrolipoyl)lysine + NAD+ <=> Enzyme N6-(lipoyl)lysine + NADH + H+ (R07618, EC 1.8.1.4). Catalysed by dihydrolipoyl dehydrogenase: SOJ16_000691.

Other genes on the map:
- ppdK (SOJ16_001366): pyruvate, phosphate dikinase [K01006; EC 2.7.9.1]
- plsX (SOJ16_001101): phosphate acyltransferase PlsX [K03621; EC 2.3.1.274]

The pathway described above: Biosynthesis of secondary metabolites - Anaerocellum danielii
KEGG pathway cdan01110

Modules complete in this genome:
- Lysine biosynthesis, DAP aminotransferase pathway, aspartate => lysine (M00527)
- Valine/isoleucine biosynthesis, pyruvate => valine / 2-oxobutanoate => isoleucine (M00019)
- Cysteine biosynthesis, serine => cysteine (M00021)
- Shikimate pathway, phosphoenolpyruvate + erythrose-4P => chorismate (M00022)
- Tryptophan biosynthesis, chorismate => tryptophan (M00023)
- Histidine biosynthesis, PRPP => histidine (M00026)
- Threonine biosynthesis, aspartate => homoserine => threonine (M00018)
- Leucine biosynthesis, 2-oxoisovalerate => 2-oxoisocaproate (M00432)

Related pathways:
- Glycolysis / Gluconeogenesis; Citrate cycle (TCA cycle); Pentose phosphate pathway; Ascorbate and aldarate metabolism; Arginine biosynthesis; Purine metabolism; Alanine, aspartate and glutamate metabolism; Glycine, serine and threonine metabolism; Monobactam biosynthesis; Cysteine and methionine metabolism; Valine, leucine and isoleucine degradation; Valine, leucine and isoleucine biosynthesis; Lysine biosynthesis; Carbapenem biosynthesis; Histidine metabolism; Tryptophan metabolism; Phenylalanine, tyrosine and tryptophan biosynthesis; Novobiocin biosynthesis; Cyanoamino acid metabolism; Starch and sucrose metabolism; Streptomycin biosynthesis; Glycerophospholipid metabolism; Glyoxylate and dicarboxylate metabolism; Butanoate metabolism; Riboflavin metabolism; Pantothenate and CoA biosynthesis; Porphyrin metabolism; Terpenoid backbone biosynthesis; Biosynthesis of various plant secondary metabolites
